Nitrogen cycle - Shewanella mesophila
KEGG pathway smes01310
Organism: Shewanella mesophila (Prokaryotes > Bacteria > other Gammaproteobacteria > Shewanella)
Projected from a reference pathway through KEGG orthologs, so not all of it need apply to this organism.
Only part of this genome's gene assignments is listed here.
Class: Pathway map

Dissimilatory nitrate reduction, nitrate => ammonia (module M00530, complete in this genome):
(1) Nitrate => Nitrite. Nitrite + Acceptor + H2O <=> Nitrate + Reduced acceptor (R00798, EC 1.7.99.-). Catalysed by assimilatory nitrate reductase catalytic subunit: K0I73_18895; nitrate reductase (cytochrome): napA (K0I73_08210), napA (K0I73_16230). Alternatively: 2 Ferrocytochrome + Nitrate <=> 2 Ferricytochrome + Nitrite + H2O (R03071, EC 1.9.6.1). Catalysed by nitrate reductase (cytochrome): napA.
(2) Nitrite => Ammonia. Ammonia + 3 NAD+ + 2 H2O <=> Nitrite + 3 NADH + 3 H+ (R00787, EC 1.7.1.15). Catalysed by nitrite reductase (NADH) large subunit: nirB (K0I73_18885); nitrite reductase (NADH) small subunit: nirD (K0I73_18880). Alternatively: Ammonia + 2 H2O + 6 Ferricytochrome c <=> Nitrite + 6 Ferrocytochrome c + 6 H+ (R05712, EC 1.7.2.2). Catalysed by nitrite reductase (cytochrome c-552): nrfA (K0I73_14895), K0I73_16590.

Further reactions:
Nitric oxide => Nitrous oxide. 2 Nitric oxide + 2 Ferrocytochrome c + 2 H+ <=> Nitrous oxide + 2 Ferricytochrome c + H2O (R00294, EC 1.7.2.5). Catalysed by nitric oxide reductase subunit B: K0I73_03565.

Modules complete in this genome:
Dissimilatory nitrate reduction, nitrate => ammonia (M00530)
